Alanine, aspartate and glutamate metabolism in [Clostridium] hylemonae
Subsystem of 89153.9 (emmamglass/ProbioticsAndWomensHealth), a genome-scale metabolic model of [Clostridium] hylemonae. It holds 17 reactions and 33 genes.
The model file names no subsystems; reactions are grouped by the subsystem or pathway that their identifiers have in BiGG, VMH, KEGG or MetaCyc, so a group may be only a fragment of its pathway.
The model names genes by KEGG entries, such as pes:SOPEG_1939. These are probably homologs, not this organism's own genes.

- 2-Oxosuccinamate + H2O ⇌ NH3 + Oxaloacetate in the cytosol. 2-Oxosuccinamate amidohydrolase (EC 3.5.1.-, 3.5.1.3), encoded by pes:SOPEG_1939.
- L-Aspartate + 2-Oxoglutarate ⇌ Oxaloacetate + L-Glutamate in the cytosol. 2-oxoglutarate-glutamate aminotransferase (EC 2.6.1.1), encoded by csci:HDCHBGLK_03170 or csci:HDCHBGLK_02333.
- 2-Oxoglutarate + L-Alanine ⇌ Pyruvate + L-Glutamate in the cytosol. ALT (EC 2.6.1.2), encoded by lrn:CMV25_06685.
- H2O + NAD + L-Alanine ⇌ NADH + NH3 + Pyruvate + H+ in the cytosol. L-Alanine:NAD+ oxidoreductase (deaminating) (EC 1.4.1.1), encoded by csci:HDCHBGLK_02221 or meg:DKB62_07685 or elim:B2M23_08095.
- H2O + NAD + L-Glutamate ⇌ NADH + NH3 + 2-Oxoglutarate + H+ in the cytosol. L-Glutamate:NAD+ oxidoreductase (deaminating) (EC 1.4.1.2, 1.4.1.3, 1.4.1.4), encoded by csci:HDCHBGLK_00362.
- H2O + NADP + L-Glutamate ⇌ NADPH + NH3 + 2-Oxoglutarate + H+ in the cytosol. Glutamate Dehydrogenase 2 (EC 1.4.1.3, 1.4.1.4), encoded by csci:HDCHBGLK_00362 or csci:HDCHBGLK_03345 or sva:SVA_2724 or csci:HDCHBGLK_02945 or csci:HDCHBGLK_02714 or phx:KGNDJEFE_01414 or csci:HDCHBGLK_02715.
- NADP + 2 L-Glutamate ⇌ NADPH + 2-Oxoglutarate + L-Glutamine + H+ in the cytosol. GOGAT (EC 1.4.1.13), encoded by sva:SVA_2724 or csci:HDCHBGLK_02945 or csci:HDCHBGLK_02714 or phx:KGNDJEFE_01414 or csci:HDCHBGLK_02715.
- 2-Oxoglutaramate + H2O ⇌ NH3 + 2-Oxoglutarate in the cytosol. 2-Oxoglutaramate amidohydrolase (EC 3.5.1.-, 3.5.1.111, 3.5.1.3), encoded by pes:SOPEG_1939.
- H2O + L-Glutamine → NH3 + L-Glutamate in the cytosol. GLUN (EC 3.5.1.2, 3.5.1.38, 6.3.5.4), encoded by csci:HDCHBGLK_01948 or hht:F506_08165 or haxi:HAALTHF_04080n or roa:Pd630_LPD03466 or csci:HDCHBGLK_02758 or csci:HDCHBGLK_02757.
- ATP + NH3 + L-Glutamate → ADP + Phosphate + L-Glutamine + H+ in the cytosol. Glutamate-Ammonia Ligase (EC 6.3.1.2), encoded by csci:HDCHBGLK_01655 or csci:HDCHBGLK_00646.
- L-Glutamine + D-fructose-6-phosphate ⇌ L-Glutamate + D-Glucosamine phosphate in the cytosol. Glucosamine--Fructose-6-Phosphate Aminotransferase (Isomerizing) (EC 2.6.1.16), encoded by rbg:BG454_18350 or ahs:AHALO_0829 or csci:HDCHBGLK_03597.
- L-Aspartate ⇌ Fumarate + NH3 in the cytosol. L-Aspartate ammonia-lyase (EC 3.5.1.38, 4.3.1.1), encoded by nev:NTE_00759 or slr:L21SP2_1966.
- L-Argininosuccinate ⇌ L-Arginine + Fumarate in the cytosol. 2-(Nomega-L-arginino)succinate arginine-lyase (fumarate-forming) (EC 4.3.2.1), encoded by csci:HDCHBGLK_03226.
- L-Asparagine + H2O → NH3 + L-Aspartate in the cytosol. ASNN (EC 3.5.1.1, 3.5.1.38), encoded by hht:F506_08165 or cpy:Cphy_3413 or ele:Elen_0759.
- ATP + L-Aspartate + Citrulline → L-Argininosuccinate + PPi + AMP + 2 H+ in the cytosol. ARGSS (EC 6.3.4.5), encoded by csci:HDCHBGLK_02300.
- ATP + NH3 + L-Aspartate → PPi + AMP + 2 H+ + L-Asparagine in the cytosol. L-Aspartate:ammonia ligase (AMP-forming) (EC 6.3.1.1, 6.3.5.4), encoded by rgn:RGna_06700.
- H2O + O2 + L-Aspartate → NH3 + H2O2 + Oxaloacetate in the cytosol. L-ASPARTATE-OXIDASE-RXN (EC 1.4.3.16, 1.4.3.2), encoded by erm:EYR00_13605.

Genes: csci:HDCHBGLK_03170, csci:HDCHBGLK_02333, csci:HDCHBGLK_01948, hht:F506_08165, haxi:HAALTHF_04080n, roa:Pd630_LPD03466, csci:HDCHBGLK_02758, csci:HDCHBGLK_02757, lrn:CMV25_06685, nev:NTE_00759, slr:L21SP2_1966, csci:HDCHBGLK_00362, csci:HDCHBGLK_03345, sva:SVA_2724, csci:HDCHBGLK_02945, csci:HDCHBGLK_02714, phx:KGNDJEFE_01414, csci:HDCHBGLK_02715, cpy:Cphy_3413, ele:Elen_0759, csci:HDCHBGLK_02300, pes:SOPEG_1939, csci:HDCHBGLK_01655, csci:HDCHBGLK_00646, csci:HDCHBGLK_03226, rbg:BG454_18350, ahs:AHALO_0829, csci:HDCHBGLK_03597, csci:HDCHBGLK_02221, meg:DKB62_07685, elim:B2M23_08095, rgn:RGna_06700, erm:EYR00_13605